A KEGG organism pathway
Organism: Yersinia pestis Antiqua (biovar Antiqua) (Prokaryotes > Bacteria > Enterobacteria > Yersinia)
Genes are placed on KEGG's reference pathway by orthology. The organism may not use every step.

[Reaction sequence 1]
1. D-Glucuronate <=> D-Fructuronate (R01482, EC 5.3.1.12). Catalysed by glucuronate isomerase: YPA_3210.
2. D-Fructuronate <=> D-Mannonate. D-Mannonate + NAD+ <=> D-Fructuronate + NADH + H+ (R02454, EC 1.1.1.57). Catalysed by fructuronate reductase: YPA_0998.
3. D-Mannonate <=> 2-Dehydro-3-deoxy-D-gluconate. D-Mannonate <=> 2-Dehydro-3-deoxy-D-gluconate + H2O (R05606, EC 4.2.1.8). Catalysed by mannonate dehydratase: YPA_0999.
4. 2-Dehydro-3-deoxy-D-gluconate <=> 2-Dehydro-3-deoxy-6-phospho-D-gluconate. ATP + 2-Dehydro-3-deoxy-D-gluconate <=> ADP + 2-Dehydro-3-deoxy-6-phospho-D-gluconate (R01541, EC 2.7.1.45). Catalysed by 2-dehydro-3-deoxygluconokinase: YPA_3818.
5. 2-Dehydro-3-deoxy-6-phospho-D-gluconate <=> Pyruvate + D-Glyceraldehyde 3-phosphate. 2-Dehydro-3-deoxy-6-phospho-D-gluconate <=> D-Glyceraldehyde 3-phosphate + Pyruvate (R05605, EC 4.1.2.14). Catalysed by 2-dehydro-3-deoxyphosphogluconate aldolase / (4S)-4-hydroxy-2-oxoglutarate aldolase: YPA_1450.

[Reaction sequence 2]
1. D-Galacturonate <=> D-Tagaturonate (R01983, EC 5.3.1.12). Catalysed by glucuronate isomerase: YPA_3210.
2. D-Tagaturonate => D-Altronate. D-Altronate + NAD+ <=> D-Tagaturonate + NADH + H+ (R02555, EC 1.1.1.58). Catalysed by tagaturonate reductase: YPA_3208.
3. D-Altronate => 2-Dehydro-3-deoxy-D-gluconate. D-Altronate <=> 2-Dehydro-3-deoxy-D-gluconate + H2O (R01540, EC 4.2.1.7). Catalysed by altronate hydrolase: YPA_3207.
4. 2-Dehydro-3-deoxy-D-gluconate <=> 2-Dehydro-3-deoxy-6-phospho-D-gluconate. Reaction R01541 (YPA_3818), as in step 4 of reaction sequence 1.
5. 2-Dehydro-3-deoxy-6-phospho-D-gluconate <=> Pyruvate + D-Glyceraldehyde 3-phosphate. Reaction R05605 (YPA_1450), as in step 5 of reaction sequence 1.

[Further reactions]
  UDP-glucose <=> UDP-glucuronate. UDP-glucose + H2O + 2 NAD+ <=> UDP-glucuronate + 2 NADH + 2 H+ (R00286, EC 1.1.1.22). Catalysed by UDPglucose 6-dehydrogenase: YPA_1532.
  Xylitol <=> D-Xylulose. Xylitol + NAD+ <=> D-Xylulose + NADH + H+ (R01896, EC 1.1.1.14). Catalysed by L-iditol 2-dehydrogenase: YPA_1997.
  D-Xylulose <=> D-Xylulose 5-phosphate. ATP + D-Xylulose <=> ADP + D-Xylulose 5-phosphate (R01639, EC 2.7.1.17). Catalysed by xylulokinase: YPA_1009, YPA_4129.
  Pectin => Pectate. Pectin + n H2O <=> n Methanol + Pectate (R02362, EC 3.1.1.11). Catalysed by pectinesterase: YPA_3861.
  D-Glucose 1-phosphate => UDP-glucose. UTP + D-Glucose 1-phosphate <=> Diphosphate + UDP-glucose (R00289, EC 2.7.7.9). Catalysed by UTP--glucose-1-phosphate uridylyltransferase: YPA_0834, YPA_0835.
  3-Dehydro-L-gulonate => 3-Dehydro-L-gulonate 6-phosphate. 3-Dehydro-L-gulonate + ATP <=> 3-Dehydro-L-gulonate 6-phosphate + ADP (R07127, EC 2.7.1.53). Catalysed by L-xylulokinase: YPA_2810.
  L-Xylulose <=> L-Xylulose 5-phosphate. ATP + L-Xylulose <=> ADP + L-Xylulose 5-phosphate (R01901, EC 2.7.1.53). Catalysed by L-xylulokinase: YPA_2810.
  L-Xylulose <=> L-Xylulose 1-phosphate. ATP + L-Xylulose <=> ADP + L-Xylulose 1-phosphate (R01902, EC 2.7.1.5). Catalysed by rhamnulokinase: YPA_3952.
  L-Xylulose 1-phosphate <=> Glycerone phosphate + Glycolaldehyde (R01785, EC 4.1.2.19). Catalysed by rhamnulose-1-phosphate aldolase: YPA_3954.
  D-Xylose <=> D-Xylulose (R01432, EC 5.3.1.5). Catalysed by xylose isomerase: YPA_4128.
  D-Xylulose <=> D-Lyxose (R01898, EC 5.3.1.15). Catalysed by D-lyxose ketol-isomerase: YPA_3789.
  Pectate => 4-(4-Deoxy-alpha-D-gluc-4-enuronosyl)-D-galacturonate. Pectate <=> 4-(4-Deoxy-alpha-D-gluc-4-enuronosyl)-D-galacturonate + Pectate (R02361, EC 4.2.2.2, 4.2.2.9). Catalysed by pectate lyase: YPA_3822; pectate disaccharide-lyase: YPA_1798.
  4-(4-Deoxy-alpha-D-gluc-4-enuronosyl)-D-galacturonate => 5-Dehydro-4-deoxy-D-glucuronate. 4-(4-Deoxy-alpha-D-gluc-4-enuronosyl)-D-galacturonate <=> 2 5-Dehydro-4-deoxy-D-glucuronate (R04382, EC 4.2.2.6). Catalysed by oligogalacturonide lyase: YPA_1808.
  5-Dehydro-4-deoxy-D-glucuronate <=> (4S)-4,6-Dihydroxy-2,5-dioxohexanoate (R04383, EC 5.3.1.17). Catalysed by 4-deoxy-L-threo-5-hexosulose-uronate ketol-isomerase: YPA_1793.
  Digalacturonate => 4-Deoxy-L-threo-hex-4-enopyranuronate. Digalacturonate <=> 4-Deoxy-L-threo-hex-4-enopyranuronate + D-Galacturonate (R13198, EC 4.2.2.6). Catalysed by oligogalacturonide lyase: YPA_1808.
  4-Deoxy-L-threo-hex-4-enopyranuronate <=> 5-Dehydro-4-deoxy-D-glucuronate (R13196, EC 4.2.99.25). Catalysed by unsaturated pyranuronate lyase: YPA_1792.
  2-Dehydro-3-deoxy-D-gluconate <=> (4S)-4,6-Dihydroxy-2,5-dioxohexanoate. 2-Dehydro-3-deoxy-D-gluconate + NAD+ <=> (4S)-4,6-Dihydroxy-2,5-dioxohexanoate + NADH + H+ (R01542, EC 1.1.1.127). Catalysed by 2-dehydro-3-deoxy-D-gluconate 5-dehydrogenase: YPA_0431, YPA_1794.
  D-Ribulose 5-phosphate <=> D-Xylulose 5-phosphate (R01529, EC 5.1.3.1). Catalysed by ribulose-phosphate 3-epimerase: YPA_3314.
  D-Ribulose <=> D-Ribulose 5-phosphate. ATP + D-Ribulose <=> ADP + D-Ribulose 5-phosphate (R01526, EC 2.7.1.16, 2.7.1.47). Catalysed by L-ribulokinase: YPA_1614; D-ribulokinase: YPA_3650.
  L-Arabinose <=> L-Ribulose (R01761, EC 5.3.1.4). Catalysed by L-arabinose isomerase: YPA_1613.
  L-Ribulose <=> L-Ribulose 5-phosphate. ATP + L-Ribulose <=> ADP + L-Ribulose 5-phosphate (R02439, EC 2.7.1.16). Catalysed by L-ribulokinase: YPA_1614.
  L-Ribulose 5-phosphate <=> L-Xylulose 5-phosphate (R03244, EC 5.1.3.22). Catalysed by L-ribulose-5-phosphate 3-epimerase: YPA_2811.
  L-Ribulose 5-phosphate <=> D-Xylulose 5-phosphate (R05850, EC 5.1.3.4). Catalysed by L-ribulose-5-phosphate 4-epimerase: YPA_1590, YPA_2818.
  D-Arabitol <=> D-Xylulose. D-Arabitol + NAD+ <=> D-Xylulose + NADH + H+ (R05604, EC 1.1.1.11). Catalysed by D-arabinitol 4-dehydrogenase: YPA_1674.

The pathway described above: Pentose and glucuronate interconversions - Yersinia pestis Antiqua (biovar Antiqua)
KEGG pathway ypa00040
Class: Metabolism > Carbohydrate metabolism

[Modules complete in this genome]
  Glucuronate degradation, glucuronate => pyruvate + glyceraldehyde-3P (M00061)
  Galacturonate degradation, bacteria, galacturonate => pyruvate + glyceraldehyde-3P (M00631)
